Nucleotide metabolism - Hymenobacter psoromatis
KEGG pathway hyp01232
Organism: Hymenobacter psoromatis (Prokaryotes > Bacteria > Bacteroidota > Hymenobacter)
Genes are placed on KEGG's reference pathway by orthology. The organism may not use every step.
Class: Pathway map

## Deoxyribonucleotide biosynthesis, ADP/GDP/CDP/UDP => dATP/dGTP/dCTP/dUTP (module M00053, complete in this genome)
1. ADP => dADP. dADP + Thioredoxin disulfide + H2O <=> Thioredoxin + ADP (R02017, EC 1.17.4.1). Catalysed by ribonucleoside-diphosphate reductase alpha chain: A0257_10605; ribonucleoside-diphosphate reductase beta chain: A0257_10615.
2. dADP <=> dATP. ATP + dADP <=> ADP + dATP (R01137, EC 2.7.4.6). Catalysed by nucleoside-diphosphate kinase: A0257_18810.
3. New starting compound: GDP => dGDP. dGDP + Thioredoxin disulfide + H2O <=> GDP + Thioredoxin (R02019, EC 1.17.4.1). Catalysed by ribonucleoside-diphosphate reductase alpha chain: A0257_10605; ribonucleoside-diphosphate reductase beta chain: A0257_10615.
4. dGDP <=> dGTP. ATP + dGDP <=> ADP + dGTP (R01857, EC 2.7.4.6). Catalysed by nucleoside-diphosphate kinase: A0257_18810.
5. New starting compound: CDP => dCDP. dCDP + Thioredoxin disulfide + H2O <=> Thioredoxin + CDP (R02024, EC 1.17.4.1). Catalysed by ribonucleoside-diphosphate reductase alpha chain: A0257_10605; ribonucleoside-diphosphate reductase beta chain: A0257_10615.
6. dCDP <=> dCTP. ATP + dCDP <=> ADP + dCTP (R02326, EC 2.7.4.6). Catalysed by nucleoside-diphosphate kinase: A0257_18810.
7. New starting compound: UDP <=> dUDP. dUDP + Thioredoxin disulfide + H2O <=> Thioredoxin + UDP (R02018, EC 1.17.4.1). Catalysed by ribonucleoside-diphosphate reductase alpha chain: A0257_10605; ribonucleoside-diphosphate reductase beta chain: A0257_10615.
8. dUDP <=> dUTP. ATP + dUDP <=> ADP + dUTP (R02331, EC 2.7.4.6). Catalysed by nucleoside-diphosphate kinase: A0257_18810.

## Guanine ribonucleotide biosynthesis, IMP => GDP,GTP (module M00050, complete in this genome)
1. IMP => Xanthosine 5'-phosphate. IMP + NAD+ + H2O <=> Xanthosine 5'-phosphate + NADH + H+ (R01130, EC 1.1.1.205). Catalysed by IMP dehydrogenase: A0257_16540.
2. Xanthosine 5'-phosphate => GMP. ATP + Xanthosine 5'-phosphate + Ammonia <=> AMP + Diphosphate + GMP (R01230, EC 6.3.5.2). Catalysed by GMP synthase (glutamine-hydrolysing): guaA (A0257_01100). Alternatively: ATP + Xanthosine 5'-phosphate + L-Glutamine + H2O <=> AMP + Diphosphate + GMP + L-Glutamate (R01231, EC 6.3.5.2). Catalysed by GMP synthase (glutamine-hydrolysing): guaA.
3. GMP <=> GDP. ATP + GMP <=> ADP + GDP (R00332, EC 2.7.4.8). Catalysed by guanylate kinase: A0257_16010.
4. GDP <=> GTP. ATP + GDP <=> ADP + GTP (R00330, EC 2.7.4.6). Catalysed by nucleoside-diphosphate kinase: A0257_18810.

## Adenine ribonucleotide biosynthesis, IMP => ADP,ATP (module M00049, complete in this genome)
1. IMP => N6-(1,2-Dicarboxyethyl)-AMP. GTP + IMP + L-Aspartate <=> GDP + Orthophosphate + N6-(1,2-Dicarboxyethyl)-AMP (R01135, EC 6.3.4.4). Catalysed by adenylosuccinate synthase: A0257_08530.
2. N6-(1,2-Dicarboxyethyl)-AMP => AMP. N6-(1,2-Dicarboxyethyl)-AMP <=> Fumarate + AMP (R01083, EC 4.3.2.2). Catalysed by adenylosuccinate lyase: A0257_08460.
3. AMP <=> ADP. ATP + AMP <=> 2 ADP (R00127, EC 2.7.4.3). Catalysed by adenylate kinase: A0257_08150.
4. ADP <=> ATP. ATP + NDP <=> ADP + Nucleoside triphosphate (R00331, EC 2.7.4.6). Catalysed by nucleoside-diphosphate kinase: A0257_18810.

## Guanine ribonucleotide degradation, GMP => Urate (module M00959, complete in this genome)
1. GMP => Guanosine. GMP + H2O <=> Guanosine + Orthophosphate (R01227, EC 3.1.3.5). Catalysed by 5'-nucleotidase: A0257_03765.
2. Guanosine <=> Guanine. Guanosine + Orthophosphate <=> Guanine + alpha-D-Ribose 1-phosphate (R02147, EC 2.4.2.1). Catalysed by purine-nucleoside phosphorylase: A0257_00390.
3. Guanine => Xanthine. Guanine + H2O <=> Xanthine + Ammonia (R01676, EC 3.5.4.3). Catalysed by guanine deaminase: A0257_06795.
4. Xanthine => Urate. Xanthine + NAD+ + H2O <=> Urate + NADH + H+ (R02103, EC 1.17.1.4). Catalysed by xanthine dehydrogenase YagR molybdenum-binding subunit: A0257_15180, A0257_19640, A0257_20805; xanthine dehydrogenase YagS FAD-binding subunit: A0257_15200, A0257_19635, A0257_20810; xanthine dehydrogenase small subunit: A0257_17615; xanthine dehydrogenase large subunit: A0257_17620; xanthine dehydrogenase YagT iron-sulfur-binding subunit: A0257_15205, A0257_19630.

## Pyrimidine deoxyribonucleotide biosynthesis, UDP => dTTP (module M00938, partly present)
1. UDP <=> dUDP. Reaction R02018 (A0257_10605, A0257_10615), as in step 7 of module M00053.
2. dUDP <=> dUTP. Reaction R02331 (A0257_18810), as in step 8 of module M00053.
3. dUTP => dUMP. dUTP + H2O <=> dUMP + Diphosphate (R02100, EC 3.6.1.23). Catalysed by dUTP diphosphatase: A0257_18525.
4. dUMP => dTMP. dUMP + 5,10-Methylenetetrahydrofolate <=> Dihydrofolate + dTMP (R02101, EC 2.1.1.45). Catalysed by thymidylate synthase: A0257_03395.
5. dTMP => dTDP. Reaction R02094. No gene is listed for this step.
6. dTDP <=> dTTP. ATP + dTDP <=> ADP + dTTP (R02093, EC 2.7.4.6). Catalysed by nucleoside-diphosphate kinase: A0257_18810.

## Pyrimidine ribonucleotide biosynthesis, UMP => UDP/UTP,CDP/CTP (module M00052, partly present)
1. UMP <=> UDP. Reaction R00158. No gene is listed for this step.
2. UDP <=> UTP. ATP + UDP <=> ADP + UTP (R00156, EC 2.7.4.6). Catalysed by nucleoside-diphosphate kinase: A0257_18810.
3. UTP => CTP. ATP + UTP + Ammonia <=> ADP + Orthophosphate + CTP (R00571, EC 6.3.4.2). Catalysed by CTP synthase: A0257_10285. Alternatively: ATP + UTP + L-Glutamine + H2O <=> ADP + Orthophosphate + CTP + L-Glutamate (R00573, EC 6.3.4.2). Catalysed by CTP synthase: A0257_10285.
4. CTP <=> CDP. ATP + CDP <=> ADP + CTP (R00570, EC 2.7.4.6). Catalysed by nucleoside-diphosphate kinase: A0257_18810.

## Adenine ribonucleotide degradation, AMP => Urate (module M00958, partly present)
1. AMP => IMP. Reaction R00181. No gene is listed for this step.
2. IMP => Inosine. IMP + H2O <=> Inosine + Orthophosphate (R01126, EC 3.1.3.5). Catalysed by 5'-nucleotidase: A0257_03765.
3. From the substrate of step 1: AMP => Adenosine. AMP + H2O <=> Adenosine + Orthophosphate (R00183, EC 3.1.3.5). Catalysed by 5'-nucleotidase: A0257_03765.
4. Adenosine => Inosine. Reaction R01560. No gene is listed for this step.
5. Inosine <=> Hypoxanthine. Inosine + Orthophosphate <=> Hypoxanthine + alpha-D-Ribose 1-phosphate (R01863, EC 2.4.2.1). Catalysed by purine-nucleoside phosphorylase: A0257_00390.
6. Hypoxanthine => Xanthine. Hypoxanthine + NAD+ + H2O <=> Xanthine + NADH + H+ (R01768, EC 1.17.1.4). Catalysed by xanthine dehydrogenase YagR molybdenum-binding subunit: A0257_15180, A0257_19640, A0257_20805; xanthine dehydrogenase YagS FAD-binding subunit: A0257_15200, A0257_19635, A0257_20810; xanthine dehydrogenase small subunit: A0257_17615; xanthine dehydrogenase large subunit: A0257_17620; xanthine dehydrogenase YagT iron-sulfur-binding subunit: A0257_15205, A0257_19630.
7. Xanthine => Urate. Reaction R02103 (A0257_15180, A0257_19640, A0257_20805, A0257_15200, A0257_19635, A0257_20810, A0257_17615, A0257_17620, A0257_15205, A0257_19630), as in step 4 of module M00959.

## Further reactions
- AMP => Adenine. AMP + H2O <=> Adenine + D-Ribose 5-phosphate (R00182, EC 3.2.2.4). Catalysed by AMP nucleosidase: A0257_19685.
- Adenine => Hypoxanthine. Adenine + H2O <=> Hypoxanthine + Ammonia (R01244, EC 3.5.4.2). Catalysed by adenine deaminase: A0257_19395.
- Hypoxanthine => IMP. IMP + Diphosphate <=> Hypoxanthine + 5-Phospho-alpha-D-ribose 1-diphosphate (R01132, EC 2.4.2.8). Catalysed by hypoxanthine phosphoribosyltransferase: A0257_08155.
- dGTP => Deoxyguanosine. dGTP + H2O <=> Deoxyguanosine + Triphosphate (R01856, EC 3.1.5.1). Catalysed by dGTPase: A0257_01090.
- dGMP => Deoxyguanosine. dGMP + H2O <=> Deoxyguanosine + Orthophosphate (R01968, EC 3.1.3.5). Catalysed by 5'-nucleotidase: A0257_03765.
- Deoxyguanosine <=> Guanine. Deoxyguanosine + Orthophosphate <=> Guanine + 2-Deoxy-D-ribose 1-phosphate (R01969, EC 2.4.2.1). Catalysed by purine-nucleoside phosphorylase: A0257_00390.
- Guanine => GMP. GMP + Diphosphate <=> Guanine + 5-Phospho-alpha-D-ribose 1-diphosphate (R01229, EC 2.4.2.8). Catalysed by hypoxanthine phosphoribosyltransferase: A0257_08155.
- dGMP <=> dGDP. ATP + dGMP <=> ADP + dGDP (R02090, EC 2.7.4.8). Catalysed by guanylate kinase: A0257_16010.
- Cytosine => Uracil. Cytosine + H2O <=> Uracil + Ammonia (R00974, EC 3.5.4.1). Catalysed by cytosine/creatinine deaminase: A0257_18580.
- Uracil => UMP. UMP + Diphosphate <=> Uracil + 5-Phospho-alpha-D-ribose 1-diphosphate (R00966, EC 2.4.2.9). Catalysed by uracil phosphoribosyltransferase: A0257_08730.
- UMP => Uridine. UMP + H2O <=> Uridine + Orthophosphate (R00963, EC 3.1.3.5, 3.1.3.-). Catalysed by 5'-nucleotidase: A0257_03765; pyrimidine 5'-nucleotidase: A0257_03600.
- Uridine => UMP. ATP + Uridine <=> ADP + UMP (R00964, EC 2.7.1.48). Catalysed by uridine kinase: A0257_16785.
- Uridine => UMP. GTP + Uridine <=> GDP + UMP (R00968, EC 2.7.1.48). Catalysed by uridine kinase: A0257_16785.
- Uridine <=> Uracil. Uridine + Orthophosphate <=> Uracil + alpha-D-Ribose 1-phosphate (R01876, EC 2.4.2.3). Catalysed by uridine phosphorylase: A0257_01445.
- CMP => Cytidine. CMP + H2O <=> Cytidine + Orthophosphate (R00511, EC 3.1.3.5, 3.1.3.-). Catalysed by 5'-nucleotidase: A0257_03765; pyrimidine 5'-nucleotidase: A0257_03600.
- Cytidine => CMP. ATP + Cytidine <=> ADP + CMP (R00513, EC 2.7.1.48). Catalysed by uridine kinase: A0257_16785.
- CMP <=> CDP. ATP + CMP <=> ADP + CDP (R00512, EC 2.7.4.25). Catalysed by CMP/dCMP kinase: A0257_19415.
- Cytidine => CMP. GTP + Cytidine <=> GDP + CMP (R00517, EC 2.7.1.48). Catalysed by uridine kinase: A0257_16785.
- Cytidine => Uridine. Cytidine + H2O <=> Uridine + Ammonia (R01878, EC 3.5.4.5). Catalysed by cytidine deaminase: A0257_01335.
- dUMP => Deoxyuridine. dUMP + H2O <=> Deoxyuridine + Orthophosphate (R02102, EC 3.1.3.5, 3.1.3.-). Catalysed by 5'-nucleotidase: A0257_03765; pyrimidine 5'-nucleotidase: A0257_03600.
- Deoxyuridine => dUMP. ATP + Deoxyuridine <=> ADP + dUMP (R02099, EC 2.7.1.21). Catalysed by thymidine kinase: A0257_18780.
- dCMP => Deoxycytidine. dCMP + H2O <=> Deoxycytidine + Orthophosphate (R01664, EC 3.1.3.5, 3.1.3.-). Catalysed by 5'-nucleotidase: A0257_03765; pyrimidine 5'-nucleotidase: A0257_03600.
- Deoxycytidine => dCMP. ATP + Deoxycytidine <=> ADP + dCMP (R01666, EC 2.7.1.74). Catalysed by deoxyadenosine/deoxycytidine kinase: A0257_05270.
- dCMP <=> dCDP. ATP + dCMP <=> ADP + dCDP (R01665, EC 2.7.4.25). Catalysed by CMP/dCMP kinase: A0257_19415.
- Deoxycytidine => Deoxyuridine. Deoxycytidine + H2O <=> Deoxyuridine + Ammonia (R02485, EC 3.5.4.5). Catalysed by cytidine deaminase: A0257_01335.
- dCTP => dUTP. dCTP + H2O <=> dUTP + Ammonia (R02325, EC 3.5.4.13). Catalysed by dCTP deaminase: A0257_01060.
- dTMP => Thymidine. dTMP + H2O <=> Thymidine + Orthophosphate (R01569, EC 3.1.3.5, 3.1.3.-). Catalysed by 5'-nucleotidase: A0257_03765; pyrimidine 5'-nucleotidase: A0257_03600.
- Thymidine => dTMP. ATP + Thymidine <=> ADP + dTMP (R01567, EC 2.7.1.21). Catalysed by thymidine kinase: A0257_18780.
- dTTP => dTMP. dTTP + H2O <=> dTMP + Diphosphate (R11323, EC 3.6.1.-). Catalysed by nucleoside triphosphate pyrophosphatase: A0257_03535.
- Adenosine <=> Adenine. Adenosine + Orthophosphate <=> Adenine + alpha-D-Ribose 1-phosphate (R01561, EC 2.4.2.1). Catalysed by purine-nucleoside phosphorylase: A0257_00390.
- Xanthine => Xanthosine 5'-phosphate. Xanthosine 5'-phosphate + Diphosphate <=> Xanthine + 5-Phospho-alpha-D-ribose 1-diphosphate (R02142, EC 2.4.2.8). Catalysed by hypoxanthine phosphoribosyltransferase: A0257_08155.
- Xanthosine 5'-phosphate => Xanthosine. Xanthosine 5'-phosphate + H2O <=> Xanthosine + Orthophosphate (R02719, EC 3.1.3.5). Catalysed by 5'-nucleotidase: A0257_03765.
- Xanthosine <=> Xanthine. Xanthosine + Orthophosphate <=> Xanthine + alpha-D-Ribose 1-phosphate (R02297, EC 2.4.2.1). Catalysed by purine-nucleoside phosphorylase: A0257_00390.
- UTP => UMP. UTP + H2O <=> UMP + Diphosphate (R00662, EC 3.6.1.-). Catalysed by nucleoside triphosphate pyrophosphatase: A0257_03535.
- CTP => CMP. CTP + H2O <=> CMP + Diphosphate (R00515, EC 3.6.1.-). Catalysed by nucleoside triphosphate pyrophosphatase: A0257_03535.
- XTP => Xanthosine 5'-phosphate. XTP + H2O <=> Xanthosine 5'-phosphate + Diphosphate (R02720, EC 3.6.1.66). Catalysed by XTP/dITP diphosphohydrolase: A0257_16790.
- dIDP <=> dITP. ATP + dIDP <=> ADP + dITP (R03530, EC 2.7.4.6). Catalysed by nucleoside-diphosphate kinase: A0257_18810.
- dITP => 2'-Deoxyinosine 5'-phosphate. dITP + H2O <=> 2'-Deoxyinosine 5'-phosphate + Diphosphate (R03531, EC 3.6.1.66). Catalysed by XTP/dITP diphosphohydrolase: A0257_16790.
- 2'-Deoxyinosine 5'-phosphate => Deoxyinosine. 2'-Deoxyinosine 5'-phosphate + H2O <=> Deoxyinosine + Orthophosphate (R12958, EC 3.1.3.5). Catalysed by 5'-nucleotidase: A0257_03765.
- Deoxyinosine <=> Hypoxanthine. Deoxyinosine + Orthophosphate <=> Hypoxanthine + 2-Deoxy-D-ribose 1-phosphate (R02748, EC 2.4.2.1). Catalysed by purine-nucleoside phosphorylase: A0257_00390.
- IDP <=> ITP. ATP + IDP <=> ADP + ITP (R00722, EC 2.7.4.6). Catalysed by nucleoside-diphosphate kinase: A0257_18810.
- dAMP <=> dADP. ATP + dAMP <=> ADP + dADP (R01547, EC 2.7.4.3). Catalysed by adenylate kinase: A0257_08150.
- dAMP => Deoxyadenosine. dAMP + H2O <=> Deoxyadenosine + Orthophosphate (R02088, EC 3.1.3.5). Catalysed by 5'-nucleotidase: A0257_03765.
- Deoxyadenosine => dAMP. ATP + Deoxyadenosine <=> ADP + dAMP (R02089, EC 2.7.1.76). Catalysed by deoxyadenosine/deoxycytidine kinase: A0257_05270.
- Deoxyadenosine <=> Adenine. Deoxyadenosine + Orthophosphate <=> Adenine + 2-Deoxy-D-ribose 1-phosphate (R02557, EC 2.4.2.1). Catalysed by purine-nucleoside phosphorylase: A0257_00390.

## Modules complete in this genome
- Adenine ribonucleotide biosynthesis, IMP => ADP,ATP (M00049)
- Guanine ribonucleotide biosynthesis, IMP => GDP,GTP (M00050)
- Deoxyribonucleotide biosynthesis, ADP/GDP/CDP/UDP => dATP/dGTP/dCTP/dUTP (M00053)
- Guanine ribonucleotide degradation, GMP => Urate (M00959)
